AGORA 1.03 Lactobacillus reuteri CF48-3A: Glycolysis/gluconeogenesis
Organism: Lactobacillus reuteri CF48-3A
22 reactions and 30 genes.

- ethanol + NAD+ <-> acetaldehyde + H+ + NADH in the cytosol. alcohol dehydrogenase (ethanol) (EC 1.1.1.1, 1.1.1.71), encoded by 525341.3.peg.1712 or 525341.3.peg.575 or 525341.3.peg.689.
- D-Glycerate 2-phosphate <-> H2O + Phosphoenolpyruvate in the cytosol. Enolase (EC 4.2.1.11), encoded by 525341.3.peg.502.
- ADP + H+ + Phosphoenolpyruvate -> ATP + pyruvate in the cytosol. Pyruvate Kinase (EC 2.7.1.40), encoded by 525341.3.peg.913.
- (S)-lactate + NAD+ <-> H+ + NADH + pyruvate in the cytosol. L-Lactate Dehydrogenase (EC 1.1.1.27), encoded by 525341.3.peg.1102 or 525341.3.peg.1617 or (525341.3.peg.387 and 525341.3.peg.652) or 525341.3.peg.683 or 525341.3.peg.783 or 525341.3.peg.948.
- H+ + lipoamide + pyruvate -> S-Acetyldihydrolipoamide + CO2 in the cytosol. pyruvate dehydrogenase (lipoamide) (EC 1.2.4.1), no gene assigned.
- S-Acetyldihydrolipoamide + CoA <-> Acetyl-CoA + dihydrolipoamide in the cytosol. pyruvate dehydrogenase (dihydrolipoamide) reversible (EC 2.3.1.12, 2.3.1.168), encoded by 525341.3.peg.1380.
- dihydrolipoamide + NAD+ -> H+ + lipoamide + NADH in the cytosol. pyruvate dehydrogenase (dihydrolipoamide dehydrogenase), encoded by 525341.3.peg.1122 or 525341.3.peg.1379.
- ATP + H2O + pyruvate -> AMP + 2 H+ + Phosphoenolpyruvate + phosphate in the cytosol. phosphoenolpyruvate synthase (EC 2.7.9.2), encoded by 525341.3.peg.1061.
- beta D-glucose <-> D-glucose in the cytosol. aldose 1-epimerase (glucose), reversible, encoded by 525341.3.peg.695.
- ATP + D-glucose -> ADP + D-Glucose 6-phosphate + H+ in the cytosol. Hexokinase (D-Glucose:ATP) (EC 2.7.1.1, 2.7.1.2), encoded by 525341.3.peg.1832.
- D-Glucose 6-phosphate <-> beta-D-glucose 6-phosphate in the cytosol. alpha-D-Glucose 6-phosphate ketol-isomerase (EC 5.1.3.15, 5.3.1.9), encoded by 525341.3.peg.471.
- beta-D-glucose 6-phosphate <-> D-Fructose 6-phosphate in the cytosol. beta-D-Glucose 6-phosphate ketol-isomerase (EC 5.3.1.9), encoded by 525341.3.peg.471.
- ATP + D-Fructose 6-phosphate -> ADP + D-Fructose 1,6-bisphosphate + H+ in the cytosol. Phosphofructokinase (EC 2.7.1.11), no gene assigned.
- D-Fructose 1,6-bisphosphate <-> Dihydroxyacetone phosphate + Glyceraldehyde 3-phosphate in the cytosol. Fructose-Bisphosphate Aldolase (EC 4.1.2.13), encoded by 525341.3.peg.1058.
- Dihydroxyacetone phosphate <-> Glyceraldehyde 3-phosphate in the cytosol. Triose-Phosphate Isomerase (EC 5.3.1.1), encoded by 525341.3.peg.1059 or 525341.3.peg.1127 or 525341.3.peg.503.
- Glyceraldehyde 3-phosphate + NAD+ + phosphate <-> 3-Phospho-D-glyceroyl phosphate + H+ + NADH in the cytosol. Glyceraldehyde-3-Phosphate Dehydrogenase (EC 1.2.1.12, 1.2.1.59), encoded by 525341.3.peg.505.
- 3-Phospho-D-glycerate + ATP <-> 3-Phospho-D-glyceroyl phosphate + ADP in the cytosol. Phosphoglycerate Kinase (EC 2.7.2.3), encoded by 525341.3.peg.504.
- D-Glucose 6-phosphate <-> D-Fructose 6-phosphate in the cytosol. Glucose-6-Phosphate Isomerase (EC 5.3.1.9), encoded by 525341.3.peg.471.
- beta D-Glucose 1-phosphate <-> beta-D-glucose 6-phosphate in the cytosol. phosphoglucomutase, encoded by 525341.3.peg.263 or 525341.3.peg.327.
- D-Glucose 1-phosphate <-> D-Glucose 6-phosphate in the cytosol. Phosphoglucomutase (EC 5.4.2.2, 5.4.2.5, 5.4.2.8), no gene assigned.
- ATP + beta D-glucose -> ADP + beta-D-glucose 6-phosphate + H+ in the cytosol. ATPD-glucose 6-phosphotransferase, encoded by 525341.3.peg.1832.
- D-Glycerate 2-phosphate <-> 3-Phospho-D-glycerate in the cytosol. Phosphoglycerate Mutase (EC 5.4.2.1, 5.4.2.11, 5.4.2.12), encoded by 525341.3.peg.1716 or 525341.3.peg.1765 or 525341.3.peg.435.